One subsystem of Path2Models BMID000000141918, a genome-scale metabolic model of Corynebacterium jeikeium (strain K411): 1 reaction and 1 gene.
The model assigns no subsystems; reactions are grouped by the KEGG pathway of their KEGG reaction, so a group may be only a fragment of its pathway. Arrows are two-way because the pipeline did not curate directions.

- H2O + penicillin ⇌ penicilloic acid in the intracellular. Penicillin hydrolase (EC 3.5.2.6), encoded by jk0411.

Subsystem: Penicillin and cephalosporin biosynthesis